Valine, leucine and isoleucine degradation in Gardnerella vaginalis
Subsystem of 2702.149 (emmamglass/bacterialvaginosis_interactions), a genome-scale metabolic model of Gardnerella vaginalis. It holds 4 reactions and 3 genes.
The model file names no subsystems; reactions are grouped by the subsystem or pathway that their identifiers have in BiGG, VMH, KEGG or MetaCyc, so a group may be only a fragment of its pathway.
Identifiers like gvg:HMPREF0421_20722 are KEGG genes, often of other species, which seem to stand in for this genome's matching genes.

reaction | equation | compartment | EC | gene rule | PMID
Valine Transaminase | 2-Oxoglutarate + L-Valine <-> L-Glutamate + 3-Methyl-2-oxobutanoate | cytosol | 2.6.1.42, 2.6.1.6 | gvg:HMPREF0421_20722 | -
Isoleucine Transaminase | L-Isoleucine + 2-Oxoglutarate <-> 3MOP + L-Glutamate | cytosol | 2.6.1.42 | gvg:HMPREF0421_20722 | -
BRANCHED-CHAINAMINOTRANSFERLEU-RXN | L-Leucine + 2-Oxoglutarate <-> 4MOP + L-Glutamate | cytosol | 2.6.1.42, 2.6.1.6, 2.6.1.67 | gvg:HMPREF0421_20722 | -
Propionyl-Coa Carboxylase | ATP + Propionyl-CoA + H2CO3 -> D-methylmalonyl-CoA + ADP + Phosphate + H+ | cytosol | 6.4.1.3 | gvh:HMPREF9231_0304 or gvh:HMPREF9231_0303 | -

Genes: gvg:HMPREF0421_20722, gvh:HMPREF9231_0304, gvh:HMPREF9231_0303